# Biosynthesis of amino acids - Sinorhizobium meliloti GR4
KEGG pathway smeg01230
Organism: Sinorhizobium meliloti GR4 (Prokaryotes > Bacteria > Alphaproteobacteria > Sinorhizobium)
Projected from a reference pathway through KEGG orthologs, so not all of it need apply to this organism.
Class: Pathway map

This map presents a modular architecture of the biosynthesis pathways of twenty amino acids, which may be viewed as consisting of the core part and its extensions. The core part is the KEGG module for conversion of three-carbon compounds from glyceraldehyde-3P to pyruvate, together with the pathways around serine and glycine. This KEGG module is the most conserved one in the KEGG MODULE database and is found in almost all the completely sequenced genomes. The extensions are the pathways containing the reaction modules RM001, RM033, RM032, and RM002 for biosynthesis of branched-chain amino acids (left) and basic amino acids (bottom), and the pathways for biosynthesis of histidine and aromatic amino acids (top right). It is interesting to note that the so-called essential amino acids that cannot be synthesized in human and other organisms generally appear in these extensions. Furthermore, the bottom extension of basic amino acids appears to be most divergent containing multiple pathways for lysine biosynthesis and multiple gene sets for arginine biosynthesis.

Valine/isoleucine biosynthesis, pyruvate => valine / 2-oxobutanoate => isoleucine (module M00019, complete in this genome)
1. Pyruvate => (S)-2-Acetolactate. (S)-2-Acetolactate + CO2 <=> 2 Pyruvate (R00226, EC 2.2.1.6). Catalysed by acetolactate synthase I/II/III large subunit: C770_GR4Chr0563, C770_GR4Chr2167, C770_GR4Chr2262, C770_GR4pC0941; acetolactate synthase I/III small subunit: C770_GR4Chr2166.
2. (S)-2-Acetolactate <=> 3-Hydroxy-3-methyl-2-oxobutanoic acid (R05071, EC 1.1.1.86). Catalysed by ketol-acid reductoisomerase: C770_GR4Chr2121.
3. 3-Hydroxy-3-methyl-2-oxobutanoic acid => (R)-2,3-Dihydroxy-3-methylbutanoate. (R)-2,3-Dihydroxy-3-methylbutanoate + NADP+ <=> 3-Hydroxy-3-methyl-2-oxobutanoic acid + NADPH + H+ (R04440, EC 1.1.1.86). Catalysed by ketol-acid reductoisomerase: C770_GR4Chr2121.
Alternative to steps 2-3: (S)-2-Acetolactate => (R)-2,3-Dihydroxy-3-methylbutanoate. (R)-2,3-Dihydroxy-3-methylbutanoate + NADP+ <=> (S)-2-Acetolactate + NADPH + H+ (R04439, EC 1.1.1.86). Catalysed by ketol-acid reductoisomerase: C770_GR4Chr2121.
4. (R)-2,3-Dihydroxy-3-methylbutanoate => 3-Methyl-2-oxobutanoic acid. (R)-2,3-Dihydroxy-3-methylbutanoate <=> 3-Methyl-2-oxobutanoic acid + H2O (R04441, EC 4.2.1.9). Catalysed by dihydroxy-acid dehydratase: C770_GR4Chr2955.
5. 3-Methyl-2-oxobutanoic acid <=> L-Valine. L-Valine + 2-Oxoglutarate <=> 3-Methyl-2-oxobutanoic acid + L-Glutamate (R01214, EC 2.6.1.42). Catalysed by branched-chain amino acid aminotransferase: C770_GR4Chr0228, C770_GR4Chr0974.
6. New starting compound: 2-Oxobutanoate => (S)-2-Aceto-2-hydroxybutanoate. Pyruvate + 2-Oxobutanoate <=> (S)-2-Aceto-2-hydroxybutanoate + CO2 (R08648, EC 2.2.1.6). Catalysed by acetolactate synthase I/II/III large subunit: C770_GR4Chr0563, C770_GR4Chr2167, C770_GR4Chr2262, C770_GR4pC0941; acetolactate synthase I/III small subunit: C770_GR4Chr2166.
7. (S)-2-Aceto-2-hydroxybutanoate <=> (R)-3-Hydroxy-3-methyl-2-oxopentanoate (R05069, EC 1.1.1.86). Catalysed by ketol-acid reductoisomerase: C770_GR4Chr2121.
8. (R)-3-Hydroxy-3-methyl-2-oxopentanoate => (R)-2,3-Dihydroxy-3-methylpentanoate. (R)-2,3-Dihydroxy-3-methylpentanoate + NADP+ <=> (R)-3-Hydroxy-3-methyl-2-oxopentanoate + NADPH + H+ (R05068, EC 1.1.1.86). Catalysed by ketol-acid reductoisomerase: C770_GR4Chr2121.
9. (R)-2,3-Dihydroxy-3-methylpentanoate => (S)-3-Methyl-2-oxopentanoic acid. (R)-2,3-Dihydroxy-3-methylpentanoate <=> (S)-3-Methyl-2-oxopentanoic acid + H2O (R05070, EC 4.2.1.9). Catalysed by dihydroxy-acid dehydratase: C770_GR4Chr2955.
10. (S)-3-Methyl-2-oxopentanoic acid <=> L-Isoleucine. L-Isoleucine + 2-Oxoglutarate <=> (S)-3-Methyl-2-oxopentanoic acid + L-Glutamate (R02199, EC 2.6.1.42). Catalysed by branched-chain amino acid aminotransferase: C770_GR4Chr0228, C770_GR4Chr0974.

Lysine biosynthesis, succinyl-DAP pathway, aspartate => lysine (module M00016, complete in this genome)
1. L-Aspartate => 4-Phospho-L-aspartate. ATP + L-Aspartate <=> ADP + 4-Phospho-L-aspartate (R00480, EC 2.7.2.4). Catalysed by aspartate kinase: C770_GR4Chr2724.
2. 4-Phospho-L-aspartate => L-Aspartate 4-semialdehyde. L-Aspartate 4-semialdehyde + Orthophosphate + NADP+ <=> 4-Phospho-L-aspartate + NADPH + H+ (R02291, EC 1.2.1.11). Catalysed by aspartate-semialdehyde dehydrogenase: C770_GR4Chr3407.
3. L-Aspartate 4-semialdehyde => (2S,4S)-4-Hydroxy-2,3,4,5-tetrahydrodipicolinate. L-Aspartate 4-semialdehyde + Pyruvate <=> (2S,4S)-4-Hydroxy-2,3,4,5-tetrahydrodipicolinate + H2O (R10147, EC 4.3.3.7). Catalysed by 4-hydroxy-tetrahydrodipicolinate synthase: C770_GR4Chr1067, C770_GR4pD0275, C770_GR4pD1454.
4. (2S,4S)-4-Hydroxy-2,3,4,5-tetrahydrodipicolinate => 2,3,4,5-Tetrahydrodipicolinate. 2,3,4,5-Tetrahydrodipicolinate + NAD+ + H2O <=> (2S,4S)-4-Hydroxy-2,3,4,5-tetrahydrodipicolinate + NADH + H+ (R04198, EC 1.17.1.8). Catalysed by 4-hydroxy-tetrahydrodipicolinate reductase: C770_GR4Chr0167, C770_GR4pB178. Alternatively: 2,3,4,5-Tetrahydrodipicolinate + NADP+ + H2O <=> (2S,4S)-4-Hydroxy-2,3,4,5-tetrahydrodipicolinate + NADPH + H+ (R04199, EC 1.17.1.8). Catalysed by 4-hydroxy-tetrahydrodipicolinate reductase: C770_GR4Chr0167, C770_GR4pB178.
5. 2,3,4,5-Tetrahydrodipicolinate => N-Succinyl-2-L-amino-6-oxoheptanedioate. Succinyl-CoA + 2,3,4,5-Tetrahydrodipicolinate + H2O <=> CoA + N-Succinyl-2-L-amino-6-oxoheptanedioate (R04365, EC 2.3.1.117). Catalysed by 2,3,4,5-tetrahydropyridine-2,6-dicarboxylate N-succinyltransferase: C770_GR4Chr0441.
6. N-Succinyl-2-L-amino-6-oxoheptanedioate => N-Succinyl-LL-2,6-diaminoheptanedioate. N-Succinyl-LL-2,6-diaminoheptanedioate + 2-Oxoglutarate <=> N-Succinyl-2-L-amino-6-oxoheptanedioate + L-Glutamate (R04475, EC 2.6.1.17). Catalysed by acetylornithine/N-succinyldiaminopimelate aminotransferase: C770_GR4Chr0513.
7. N-Succinyl-LL-2,6-diaminoheptanedioate => LL-2,6-Diaminoheptanedioate. N-Succinyl-LL-2,6-diaminoheptanedioate + H2O <=> Succinate + LL-2,6-Diaminoheptanedioate (R02734, EC 3.5.1.18). Catalysed by succinyl-diaminopimelate desuccinylase: C770_GR4Chr0433.
8. LL-2,6-Diaminoheptanedioate <=> meso-2,6-Diaminoheptanedioate (R02735, EC 5.1.1.7). Catalysed by diaminopimelate epimerase: C770_GR4Chr3332.
9. meso-2,6-Diaminoheptanedioate => L-Lysine. meso-2,6-Diaminoheptanedioate <=> L-Lysine + CO2 (R00451, EC 4.1.1.20). Catalysed by diaminopimelate decarboxylase: C770_GR4Chr2761, C770_GR4pA015.

Methionine biosynthesis, aspartate => homoserine => methionine (module M00017, complete in this genome)
1. L-Aspartate => 4-Phospho-L-aspartate. Reaction R00480 (C770_GR4Chr2724), as in step 1 of module M00016.
2. 4-Phospho-L-aspartate => L-Aspartate 4-semialdehyde. Reaction R02291 (C770_GR4Chr3407), as in step 2 of module M00016.
3. L-Aspartate 4-semialdehyde => L-Homoserine. L-Homoserine + NAD+ <=> L-Aspartate 4-semialdehyde + NADH + H+ (R01773, EC 1.1.1.3). Catalysed by homoserine dehydrogenase: C770_GR4Chr1773. Alternatively: L-Homoserine + NADP+ <=> L-Aspartate 4-semialdehyde + NADPH + H+ (R01775, EC 1.1.1.3). Catalysed by homoserine dehydrogenase: C770_GR4Chr1773.
4. L-Homoserine => O-Succinyl-L-homoserine. Succinyl-CoA + L-Homoserine <=> CoA + O-Succinyl-L-homoserine (R01777, EC 2.3.1.46). Catalysed by homoserine O-succinyltransferase/O-acetyltransferase: C770_GR4Chr3264.
5. O-Succinyl-L-homoserine => L-Cystathionine. O-Succinyl-L-homoserine + L-Cysteine <=> L-Cystathionine + Succinate (R03260, EC 2.5.1.48). Catalysed by cystathionine gamma-synthase: C770_GR4Chr0084.
6. From the product of step 3: L-Homoserine => O-Phospho-L-homoserine. ATP + L-Homoserine <=> ADP + O-Phospho-L-homoserine (R01771, EC 2.7.1.39). Catalysed by homoserine kinase type II: C770_GR4Chr0913.
7. O-Phospho-L-homoserine => L-Cystathionine. Reaction R13363. No gene is listed for this step.
8. L-Cystathionine => L-Homocysteine. L-Cystathionine + H2O <=> L-Homocysteine + Ammonia + Pyruvate (R01286, EC 4.4.1.13). Catalysed by cysteine-S-conjugate beta-lyase: C770_GR4Chr1497.
9. L-Homocysteine => L-Methionine. 5-Methyltetrahydrofolate + L-Homocysteine <=> Tetrahydrofolate + L-Methionine (R00946, EC 2.1.1.13). Catalysed by 5-methyltetrahydrofolate--homocysteine methyltransferase: C770_GR4Chr2026, C770_GR4Chr2041, C770_GR4Chr3117.

Histidine biosynthesis, PRPP => histidine (module M00026, complete in this genome)
1. 5-Phospho-alpha-D-ribose 1-diphosphate => 1-(5-Phospho-D-ribosyl)-ATP. 1-(5-Phospho-D-ribosyl)-ATP + Diphosphate <=> ATP + 5-Phospho-alpha-D-ribose 1-diphosphate (R01071, EC 2.4.2.17). Catalysed by ATP phosphoribosyltransferase: C770_GR4Chr0786; ATP phosphoribosyltransferase regulatory subunit: C770_GR4Chr0785.
2. 1-(5-Phospho-D-ribosyl)-ATP => Phosphoribosyl-AMP. 1-(5-Phospho-D-ribosyl)-ATP + H2O <=> Phosphoribosyl-AMP + Diphosphate (R04035, EC 3.6.1.31). Catalysed by phosphoribosyl-ATP pyrophosphohydrolase: C770_GR4Chr0050.
3. Phosphoribosyl-AMP => 5-(5-Phospho-D-ribosylaminoformimino)-1-(5-phosphoribosyl)-imidazole-4-carboxamide. Phosphoribosyl-AMP + H2O <=> 5-(5-Phospho-D-ribosylaminoformimino)-1-(5-phosphoribosyl)-imidazole-4-carboxamide (R04037, EC 3.5.4.19). Catalysed by phosphoribosyl-AMP cyclohydrolase: C770_GR4Chr1439.
4. 5-(5-Phospho-D-ribosylaminoformimino)-1-(5-phosphoribosyl)-imidazole-4-carboxamide <=> N-(5'-Phospho-D-1'-ribulosylformimino)-5-amino-1-(5''-phospho-D-ribosyl)-4-imidazolecarboxamide (R04640, EC 5.3.1.16). Catalysed by phosphoribosylformimino-5-aminoimidazole carboxamide ribotide isomerase: C770_GR4Chr0052.
5. N-(5'-Phospho-D-1'-ribulosylformimino)-5-amino-1-(5''-phospho-D-ribosyl)-4-imidazolecarboxamide => D-erythro-1-(Imidazol-4-yl)glycerol 3-phosphate. N-(5'-Phospho-D-1'-ribulosylformimino)-5-amino-1-(5''-phospho-D-ribosyl)-4-imidazolecarboxamide + L-Glutamine <=> D-erythro-1-(Imidazol-4-yl)glycerol 3-phosphate + 1-(5'-Phosphoribosyl)-5-amino-4-imidazolecarboxamide + L-Glutamate (R04558, EC 4.3.2.10). Catalysed by imidazole glycerol-phosphate synthase subunit HisF: C770_GR4Chr0051; imidazole glycerol-phosphate synthase subunit HisH: C770_GR4Chr0053.
6. D-erythro-1-(Imidazol-4-yl)glycerol 3-phosphate => 3-(Imidazol-4-yl)-2-oxopropyl phosphate. D-erythro-1-(Imidazol-4-yl)glycerol 3-phosphate <=> 3-(Imidazol-4-yl)-2-oxopropyl phosphate + H2O (R03457, EC 4.2.1.19). Catalysed by imidazoleglycerol-phosphate dehydratase: C770_GR4Chr0055.
7. 3-(Imidazol-4-yl)-2-oxopropyl phosphate => L-Histidinol phosphate. L-Histidinol phosphate + 2-Oxoglutarate <=> 3-(Imidazol-4-yl)-2-oxopropyl phosphate + L-Glutamate (R03243, EC 2.6.1.9). Catalysed by histidinol-phosphate aminotransferase: C770_GR4Chr1056, C770_GR4Chr2774, C770_GR4Chr3363, C770_GR4pC0176.
8. L-Histidinol phosphate => L-Histidinol. L-Histidinol phosphate + H2O <=> L-Histidinol + Orthophosphate (R03013, EC 3.1.3.15). Catalysed by histidinol-phosphatase: C770_GR4Chr2950.
9. L-Histidinol => L-Histidinal. L-Histidinol + NAD+ <=> L-Histidinal + NADH + H+ (R03012, EC 1.1.1.23). Catalysed by histidinol dehydrogenase: C770_GR4Chr0597, C770_GR4pC0182.
10. L-Histidinal => L-Histidine. L-Histidinal + H2O + NAD+ <=> L-Histidine + NADH + H+ (R01163, EC 1.1.1.23). Catalysed by histidinol dehydrogenase: C770_GR4Chr0597, C770_GR4pC0182.

Shikimate pathway, phosphoenolpyruvate + erythrose-4P => chorismate (module M00022, complete in this genome)
1. Phosphoenolpyruvate + D-Erythrose 4-phosphate => 2-Dehydro-3-deoxy-D-arabino-heptonate 7-phosphate. Phosphoenolpyruvate + D-Erythrose 4-phosphate + H2O <=> 2-Dehydro-3-deoxy-D-arabino-heptonate 7-phosphate + Orthophosphate (R01826, EC 2.5.1.54). Catalysed by 3-deoxy-7-phosphoheptulonate synthase: C770_GR4Chr1908.
2. 2-Dehydro-3-deoxy-D-arabino-heptonate 7-phosphate => 3-Dehydroquinate. 2-Dehydro-3-deoxy-D-arabino-heptonate 7-phosphate <=> 3-Dehydroquinate + Orthophosphate (R03083, EC 4.2.3.4). Catalysed by 3-dehydroquinate synthase: C770_GR4Chr2788.
3. 3-Dehydroquinate => 3-Dehydroshikimate. 3-Dehydroquinate <=> 3-Dehydroshikimate + H2O (R03084, EC 4.2.1.10). Catalysed by 3-dehydroquinate dehydratase II: C770_GR4Chr1336.
4. 3-Dehydroshikimate => Shikimate. Shikimate + NADP+ <=> 3-Dehydroshikimate + NADPH + H+ (R02413, EC 1.1.1.25). Catalysed by shikimate dehydrogenase: C770_GR4Chr0004.
5. Shikimate => Shikimate 3-phosphate. ATP + Shikimate <=> ADP + Shikimate 3-phosphate (R02412, EC 2.7.1.71). Catalysed by shikimate kinase: C770_GR4Chr2789.
6. Shikimate 3-phosphate => 5-O-(1-Carboxyvinyl)-3-phosphoshikimate. Phosphoenolpyruvate + Shikimate 3-phosphate <=> Orthophosphate + 5-O-(1-Carboxyvinyl)-3-phosphoshikimate (R03460, EC 2.5.1.19). Catalysed by 3-phosphoshikimate 1-carboxyvinyltransferase: C770_GR4Chr0262.
7. 5-O-(1-Carboxyvinyl)-3-phosphoshikimate => Chorismate. 5-O-(1-Carboxyvinyl)-3-phosphoshikimate <=> Chorismate + Orthophosphate (R01714, EC 4.2.3.5). Catalysed by chorismate synthase: C770_GR4Chr0900.

Tryptophan biosynthesis, chorismate => tryptophan (module M00023, complete in this genome)
1. Chorismate => Anthranilate. Chorismate + Ammonia <=> Anthranilate + Pyruvate + H2O (R00985, EC 4.1.3.27). Catalysed by anthranilate synthase: C770_GR4Chr2489. Alternatively: Chorismate + L-Glutamine <=> Anthranilate + Pyruvate + L-Glutamate (R00986, EC 4.1.3.27). Catalysed by anthranilate synthase: C770_GR4Chr2489.
2. Anthranilate => N-(5-Phospho-D-ribosyl)anthranilate. N-(5-Phospho-D-ribosyl)anthranilate + Diphosphate <=> Anthranilate + 5-Phospho-alpha-D-ribose 1-diphosphate (R01073, EC 2.4.2.18). Catalysed by anthranilate phosphoribosyltransferase: C770_GR4Chr1701.
3. N-(5-Phospho-D-ribosyl)anthranilate <=> 1-(2-Carboxyphenylamino)-1-deoxy-D-ribulose 5-phosphate (R03509, EC 5.3.1.24). Catalysed by phosphoribosylanthranilate isomerase: C770_GR4Chr0027.
4. 1-(2-Carboxyphenylamino)-1-deoxy-D-ribulose 5-phosphate => Indoleglycerol phosphate. 1-(2-Carboxyphenylamino)-1-deoxy-D-ribulose 5-phosphate <=> Indoleglycerol phosphate + CO2 + H2O (R03508, EC 4.1.1.48). Catalysed by indole-3-glycerol phosphate synthase: C770_GR4Chr1702.
5. Indoleglycerol phosphate => L-Tryptophan. L-Serine + Indoleglycerol phosphate <=> L-Tryptophan + D-Glyceraldehyde 3-phosphate + H2O (R02722, EC 4.2.1.20). Catalysed by tryptophan synthase alpha chain: C770_GR4Chr0029; tryptophan synthase beta chain: C770_GR4Chr0028.

Ornithine biosynthesis, glutamate => ornithine (module M00028, complete in this genome)
1. L-Glutamate => N-Acetyl-L-glutamate. Acetyl-CoA + L-Glutamate <=> CoA + N-Acetyl-L-glutamate (R00259, EC 2.3.1.1). Catalysed by glutamate N-acetyltransferase / amino-acid N-acetyltransferase: C770_GR4Chr2736.
2. N-Acetyl-L-glutamate => N-Acetyl-L-glutamate 5-phosphate. ATP + N-Acetyl-L-glutamate <=> ADP + N-Acetyl-L-glutamate 5-phosphate (R02649, EC 2.7.2.8). Catalysed by acetylglutamate kinase: C770_GR4Chr0447.
3. N-Acetyl-L-glutamate 5-phosphate => N-Acetyl-L-glutamate 5-semialdehyde. N-Acetyl-L-glutamate 5-semialdehyde + Orthophosphate + NADP+ <=> N-Acetyl-L-glutamate 5-phosphate + NADPH + H+ (R03443, EC 1.2.1.38). Catalysed by N-acetyl-gamma-glutamyl-phosphate reductase: C770_GR4Chr1254.
4. N-Acetyl-L-glutamate 5-semialdehyde => N-Acetylornithine. N-Acetylornithine + 2-Oxoglutarate <=> N-Acetyl-L-glutamate 5-semialdehyde + L-Glutamate (R02283, EC 2.6.1.11). Catalysed by acetylornithine/N-succinyldiaminopimelate aminotransferase: C770_GR4Chr0513.
5. N-Acetylornithine => L-Ornithine. N-Acetylornithine + H2O <=> Acetate + L-Ornithine (R00669, EC 3.5.1.16). Catalysed by acetylornithine deacetylase: C770_GR4pC0065, C770_GR4pC0385. Alternatively: N-Acetylornithine + L-Glutamate <=> L-Ornithine + N-Acetyl-L-glutamate (R02282, EC 2.3.1.35). Catalysed by glutamate N-acetyltransferase / amino-acid N-acetyltransferase: C770_GR4Chr2736.

Glycolysis, core module involving three-carbon compounds (module M00002, complete in this genome)
1. Glycerone phosphate <=> D-Glyceraldehyde 3-phosphate. D-Glyceraldehyde 3-phosphate <=> Glycerone phosphate (R01015, EC 5.3.1.1). Catalysed by triosephosphate isomerase (TIM): C770_GR4Chr1458.
2. D-Glyceraldehyde 3-phosphate <=> 3-Phospho-D-glyceroyl phosphate. D-Glyceraldehyde 3-phosphate + Orthophosphate + NAD+ <=> 3-Phospho-D-glyceroyl phosphate + NADH + H+ (R01061, EC 1.2.1.12). Catalysed by glyceraldehyde 3-phosphate dehydrogenase (phosphorylating): C770_GR4Chr2889.
3. 3-Phospho-D-glyceroyl phosphate <=> 3-Phospho-D-glycerate. ATP + 3-Phospho-D-glycerate <=> ADP + 3-Phospho-D-glyceroyl phosphate (R01512, EC 2.7.2.3). Catalysed by phosphoglycerate kinase: C770_GR4Chr2891.
4. 3-Phospho-D-glycerate <=> 2-Phospho-D-glycerate. 2-Phospho-D-glycerate <=> 3-Phospho-D-glycerate (R01518, EC 5.4.2.11). Catalysed by 2,3-bisphosphoglycerate-dependent phosphoglycerate mutase: C770_GR4Chr0168.
5. 2-Phospho-D-glycerate <=> Phosphoenolpyruvate. 2-Phospho-D-glycerate <=> Phosphoenolpyruvate + H2O (R00658, EC 4.2.1.11). Catalysed by enolase 1/2/3: C770_GR4Chr1463.
6. Phosphoenolpyruvate => Pyruvate. ATP + Pyruvate <=> ADP + Phosphoenolpyruvate (R00200, EC 2.7.1.40). Catalysed by pyruvate kinase: C770_GR4Chr2916.

Pentose phosphate pathway, non-oxidative phase, fructose-6P => ribose-5P (module M00007, complete in this genome)
1. D-Fructose 6-phosphate + D-Glyceraldehyde 3-phosphate <=> D-Erythrose 4-phosphate + D-Xylulose 5-phosphate (R01067, EC 2.2.1.1). Catalysed by transketolase: C770_GR4Chr1739, C770_GR4Chr1740, C770_GR4Chr2671, C770_GR4Chr2888, C770_GR4pD1395.
2. D-Erythrose 4-phosphate + D-Fructose 6-phosphate <=> Sedoheptulose 7-phosphate + D-Glyceraldehyde 3-phosphate. Sedoheptulose 7-phosphate + D-Glyceraldehyde 3-phosphate <=> D-Erythrose 4-phosphate + D-Fructose 6-phosphate (R08575, EC 2.2.1.2). Catalysed by transaldolase: C770_GR4Chr3177.
3. Sedoheptulose 7-phosphate + D-Glyceraldehyde 3-phosphate <=> D-Ribose 5-phosphate + D-Xylulose 5-phosphate (R01641, EC 2.2.1.1). Catalysed by transketolase: C770_GR4Chr1739, C770_GR4Chr1740, C770_GR4Chr2671, C770_GR4Chr2888, C770_GR4pD1395.
4. D-Xylulose 5-phosphate <=> D-Ribulose 5-phosphate. D-Ribulose 5-phosphate <=> D-Xylulose 5-phosphate (R01529, EC 5.1.3.1). Catalysed by ribulose-phosphate 3-epimerase: C770_GR4Chr1807, C770_GR4pD1400.
5. D-Ribulose 5-phosphate <=> D-Ribose 5-phosphate. D-Ribose 5-phosphate <=> D-Ribulose 5-phosphate (R01056, EC 5.3.1.6). Catalysed by ribose 5-phosphate isomerase A: C770_GR4Chr1911; ribose 5-phosphate isomerase B: C770_GR4pD1231.

Serine biosynthesis, glycerate-3P => serine (module M00020, complete in this genome)
1. 3-Phospho-D-glycerate <=> 3-Phosphonooxypyruvate. 3-Phospho-D-glycerate + NAD+ <=> 3-Phosphonooxypyruvate + NADH + H+ (R01513, EC 1.1.1.95). Catalysed by D-3-phosphoglycerate dehydrogenase / 2-oxoglutarate reductase: C770_GR4Chr2292, C770_GR4Chr2658, C770_GR4Chr2854, C770_GR4pC0650.
2. 3-Phosphonooxypyruvate <=> O-Phospho-L-serine. O-Phospho-L-serine + 2-Oxoglutarate <=> 3-Phosphonooxypyruvate + L-Glutamate (R04173, EC 2.6.1.52). Catalysed by phosphoserine aminotransferase: C770_GR4Chr2855.
3. O-Phospho-L-serine => L-Serine. O-Phospho-L-serine + H2O <=> L-Serine + Orthophosphate (R00582, EC 3.1.3.3). Catalysed by phosphoserine phosphatase: C770_GR4Chr2172.

Phenylalanine biosynthesis, chorismate => phenylpyruvate => phenylalanine (module M00024, complete in this genome)
1. Chorismate <=> Prephenate (R01715, EC 5.4.99.5). Catalysed by chorismate mutase: C770_GR4Chr3335.
2. Prephenate => Phenylpyruvate. Prephenate <=> Phenylpyruvate + H2O + CO2 (R01373, EC 4.2.1.51). Catalysed by prephenate dehydratase: C770_GR4Chr0231.
3. Phenylpyruvate => L-Phenylalanine. L-Phenylalanine + 2-Oxoglutarate <=> Phenylpyruvate + L-Glutamate (R00694, EC 2.6.1.1, 2.6.1.57, 2.6.1.9). Catalysed by aspartate aminotransferase: C770_GR4Chr2430, C770_GR4Chr3382; histidinol-phosphate aminotransferase: C770_GR4Chr1056, C770_GR4Chr2774, C770_GR4Chr3363, C770_GR4pC0176; aromatic-amino-acid transaminase: C770_GR4Chr0315.

Tyrosine biosynthesis, chorismate => arogenate => tyrosine (module M00040, complete in this genome)
1. Chorismate => Prephenate. Reaction R01715 (C770_GR4Chr3335), as in step 1 of module M00024.
2. Prephenate => L-Arogenate. Oxaloacetate + L-Arogenate <=> L-Aspartate + Prephenate (R01731, EC 2.6.1.57). Catalysed by aromatic-amino-acid transaminase: C770_GR4Chr0315.
3. L-Arogenate => L-Tyrosine. L-Arogenate + NAD+ <=> L-Tyrosine + CO2 + NADH + H+ (R00732, EC 1.3.1.43). Catalysed by cyclohexadieny/prephenate dehydrogenase: C770_GR4Chr2773.

Citrate cycle, first carbon oxidation, oxaloacetate => 2-oxoglutarate (module M00010, complete in this genome)
1. Oxaloacetate + Acetyl-CoA => Citrate. Citrate + CoA <=> Acetyl-CoA + H2O + Oxaloacetate (R00351, EC 2.3.3.1). Catalysed by citrate synthase: C770_GR4Chr1527.
2. Citrate => Isocitrate. Citrate <=> cis-Aconitate + H2O (R01325, EC 4.2.1.3). Catalysed by aconitate hydratase A / 2-methylisocitrate dehydratase: C770_GR4Chr3322, C770_GR4pC0287. Then: Isocitrate <=> cis-Aconitate + H2O (R01900, EC 4.2.1.3). Catalysed by aconitate hydratase A / 2-methylisocitrate dehydratase: C770_GR4Chr3322, C770_GR4pC0287. Alternatively: Citrate <=> Isocitrate (R01324, EC 4.2.1.3). Catalysed by aconitate hydratase A / 2-methylisocitrate dehydratase: C770_GR4Chr3322, C770_GR4pC0287.
3. Isocitrate => 2-Oxoglutarate. Isocitrate + NADP+ <=> Oxalosuccinate + NADPH + H+ (R01899, EC 1.1.1.42). Catalysed by isocitrate dehydrogenase: C770_GR4Chr1843. Then: Oxalosuccinate <=> 2-Oxoglutarate + CO2 (R00268, EC 1.1.1.42). Catalysed by isocitrate dehydrogenase: C770_GR4Chr1843. Alternatively: Isocitrate + NADP+ <=> 2-Oxoglutarate + CO2 + NADPH + H+ (R00267, EC 1.1.1.42). Catalysed by isocitrate dehydrogenase: C770_GR4Chr1843.

Proline biosynthesis, glutamate => proline (module M00015, complete in this genome)
1. L-Glutamate => L-Glutamyl 5-phosphate. ATP + L-Glutamate <=> ADP + L-Glutamyl 5-phosphate (R00239, EC 2.7.2.11). Catalysed by glutamate 5-kinase: C770_GR4Chr3242.
2. L-Glutamyl 5-phosphate => L-Glutamate 5-semialdehyde. L-Glutamate 5-semialdehyde + Orthophosphate + NADP+ <=> L-Glutamyl 5-phosphate + NADPH + H+ (R03313, EC 1.2.1.41). Catalysed by glutamate-5-semialdehyde dehydrogenase: C770_GR4Chr3243.
3. L-Glutamate 5-semialdehyde => (S)-1-Pyrroline-5-carboxylate. L-Glutamate 5-semialdehyde <=> (S)-1-Pyrroline-5-carboxylate + H2O (R03314). Non-enzymatic.
4. (S)-1-Pyrroline-5-carboxylate => L-Proline. L-Proline + NADP+ <=> (S)-1-Pyrroline-5-carboxylate + NADPH + H+ (R01251, EC 1.5.1.2). Catalysed by pyrroline-5-carboxylate reductase: C770_GR4Chr2445, C770_GR4pD0045.

Arginine biosynthesis, ornithine => arginine (module M00844, complete in this genome)
1. Carbamoyl phosphate + L-Ornithine => L-Citrulline. Carbamoyl phosphate + L-Ornithine <=> Orthophosphate + L-Citrulline (R01398, EC 2.1.3.3). Catalysed by ornithine carbamoyltransferase: C770_GR4Chr0514, C770_GR4pC0866, C770_GR4pC1121.
2. L-Citrulline + L-Aspartate => N-(L-Arginino)succinate. ATP + L-Citrulline + L-Aspartate <=> AMP + Diphosphate + N-(L-Arginino)succinate (R01954, EC 6.3.4.5). Catalysed by argininosuccinate synthase: C770_GR4Chr3296.
3. N-(L-Arginino)succinate => L-Arginine + Fumarate. N-(L-Arginino)succinate <=> Fumarate + L-Arginine (R01086, EC 4.3.2.1). Catalysed by argininosuccinate lyase: C770_GR4Chr2759, C770_GR4pD0900.

Cysteine biosynthesis, serine => cysteine (module M00021, complete in this genome)
1. L-Serine => O-Acetyl-L-serine. L-Serine + Acetyl-CoA <=> O-Acetyl-L-serine + CoA (R00586, EC 2.3.1.30). Catalysed by serine O-acetyltransferase: C770_GR4Chr1501.
2. O-Acetyl-L-serine + Hydrogen sulfide => L-Cysteine. O-Acetyl-L-serine + Hydrogen sulfide <=> L-Cysteine + Acetate (R00897, EC 2.5.1.47). Catalysed by cysteine synthase: C770_GR4Chr0348, C770_GR4Chr1656.

Tyrosine biosynthesis, chorismate => HPP => tyrosine (module M00025, partly present)
1. Chorismate => Prephenate. Reaction R01715 (C770_GR4Chr3335), as in step 1 of module M00024.
2. Prephenate => 3-(4-Hydroxyphenyl)pyruvate. Prephenate + NAD+ <=> 3-(4-Hydroxyphenyl)pyruvate + CO2 + NADH + H+ (R01728, EC 1.3.1.12). Catalysed by cyclohexadieny/prephenate dehydrogenase: C770_GR4Chr2773.
3. 3-(4-Hydroxyphenyl)pyruvate => L-Tyrosine. L-Tyrosine + 2-Oxoglutarate <=> 3-(4-Hydroxyphenyl)pyruvate + L-Glutamate (R00734, EC 2.6.1.1, 2.6.1.57, 2.6.1.9). Catalysed by aspartate aminotransferase: C770_GR4Chr2430, C770_GR4Chr3382; histidinol-phosphate aminotransferase: C770_GR4Chr1056, C770_GR4Chr2774, C770_GR4Chr3363, C770_GR4pC0176; aromatic-amino-acid transaminase: C770_GR4Chr0315.

Isoleucine biosynthesis, pyruvate => 2-oxobutanoate (module M00535, partly present)
1. Pyruvate => (R)-2-Methylmalate. Reaction R07399. No gene is listed for this step.
2. (R)-2-Methylmalate => 2-Methylmaleate. (R)-2-Methylmalate <=> 2-Methylmaleate + H2O (R03896, EC 4.2.1.35). Catalysed by 3-isopropylmalate/(R)-2-methylmalate dehydratase large subunit: C770_GR4Chr3292; 3-isopropylmalate/(R)-2-methylmalate dehydratase small subunit: C770_GR4Chr3260.
3. 2-Methylmaleate => D-erythro-3-Methylmalate. 2-Methylmaleate + H2O <=> D-erythro-3-Methylmalate (R03898, EC 4.2.1.35). Catalysed by 3-isopropylmalate/(R)-2-methylmalate dehydratase large subunit: C770_GR4Chr3292; 3-isopropylmalate/(R)-2-methylmalate dehydratase small subunit: C770_GR4Chr3260.
4. D-erythro-3-Methylmalate => 2-Oxobutanoate. 2-Oxobutanoate + CO2 + NADH + H+ <=> D-erythro-3-Methylmalate + NAD+ (R00994, EC 1.1.1.85). Catalysed by 3-isopropylmalate dehydrogenase: C770_GR4Chr3402.

Further reactions
N-Acetyl-L-citrulline => L-Citrulline. N-Acetyl-L-citrulline + H2O <=> Acetate + L-Citrulline (R09107, EC 3.5.1.16). Catalysed by acetylornithine deacetylase: C770_GR4pC0065, C770_GR4pC0385.
L-Threonine => 2-Oxobutanoate. L-Threonine <=> 2-Oxobutanoate + Ammonia (R00996, EC 4.3.1.19). Catalysed by threonine dehydratase: C770_GR4Chr1665, C770_GR4pD1179.
L-Methionine => S-Adenosyl-L-methionine. Orthophosphate + Diphosphate + S-Adenosyl-L-methionine <=> ATP + L-Methionine + H2O (R00177, EC 2.5.1.6). Catalysed by S-adenosylmethionine synthetase: C770_GR4Chr0420.
S-Adenosyl-L-homocysteine => S-Ribosyl-L-homocysteine. S-Adenosyl-L-homocysteine + H2O <=> S-Ribosyl-L-homocysteine + Adenine (R00194, EC 3.2.2.9). Catalysed by adenosylhomocysteine nucleosidase: C770_GR4Chr0323.
L-Arginine => L-Ornithine + Urea. L-Arginine + H2O <=> L-Ornithine + Urea (R00551, EC 3.5.3.1). Catalysed by arginase: C770_GR4Chr3140, C770_GR4pC0453.
O-Phospho-L-homoserine => L-Threonine. O-Phospho-L-homoserine + H2O <=> L-Threonine + Orthophosphate (R01466, EC 4.2.3.1). Catalysed by threonine synthase: C770_GR4Chr0921.
D-Fructose 1,6-bisphosphate <=> D-Glyceraldehyde 3-phosphate. D-Fructose 1,6-bisphosphate <=> Glycerone phosphate + D-Glyceraldehyde 3-phosphate (R01068, EC 4.1.2.13). Catalysed by fructose-bisphosphate aldolase, class I: C770_GR4Chr2892; fructose-bisphosphate aldolase, class II: C770_GR4pD0719, C770_GR4pD1396.
L-Arogenate => L-Phenylalanine. L-Arogenate <=> L-Phenylalanine + H2O + CO2 (R00691, EC 4.2.1.51). Catalysed by prephenate dehydratase: C770_GR4Chr0231.
D-Ribose 5-phosphate => 5-Phospho-alpha-D-ribose 1-diphosphate. ATP + D-Ribose 5-phosphate <=> AMP + 5-Phospho-alpha-D-ribose 1-diphosphate (R01049, EC 2.7.6.1). Catalysed by ribose-phosphate pyrophosphokinase: C770_GR4Chr2453.
L-Aspartate 4-semialdehyde => L-2,4-Diaminobutanoate. L-Glutamate + L-Aspartate 4-semialdehyde <=> 2-Oxoglutarate + L-2,4-Diaminobutanoate (R06977, EC 2.6.1.76). Catalysed by diaminobutyrate-2-oxoglutarate transaminase: C770_GR4pC0043.
Pyruvate => Oxaloacetate. ATP + Pyruvate + HCO3- <=> ADP + Orthophosphate + Oxaloacetate (R00344, EC 6.4.1.1). Catalysed by pyruvate carboxylase: C770_GR4Chr3371.
3-Methyl-2-oxobutanoic acid => alpha-Isopropylmalate. alpha-Isopropylmalate + CoA <=> Acetyl-CoA + 3-Methyl-2-oxobutanoic acid + H2O (R01213, EC 2.3.3.13). Catalysed by 2-isopropylmalate synthase: C770_GR4Chr1125, C770_GR4Chr2485.
alpha-Isopropylmalate => (2R,3S)-3-Isopropylmalate. (2R,3S)-3-Isopropylmalate <=> alpha-Isopropylmalate (R10170, EC 4.2.1.33). Catalysed by 3-isopropylmalate/(R)-2-methylmalate dehydratase large subunit: C770_GR4Chr3292; 3-isopropylmalate/(R)-2-methylmalate dehydratase small subunit: C770_GR4Chr3260.
(2R,3S)-3-Isopropylmalate => 4-Methyl-2-oxopentanoate. (2R,3S)-3-Isopropylmalate + NAD+ <=> 4-Methyl-2-oxopentanoate + CO2 + NADH + H+ (R10052, EC 1.1.1.85). Catalysed by 3-isopropylmalate dehydrogenase: C770_GR4Chr3402.
L-Aspartate <=> Oxaloacetate. L-Aspartate + 2-Oxoglutarate <=> Oxaloacetate + L-Glutamate (R00355, EC 2.6.1.1). Catalysed by aspartate aminotransferase: C770_GR4Chr2430, C770_GR4Chr3382.
L-Aspartate => L-Asparagine. ATP + L-Aspartate + L-Glutamine + H2O <=> AMP + Diphosphate + L-Asparagine + L-Glutamate (R00578, EC 6.3.5.4). Catalysed by asparagine synthase (glutamine-hydrolysing): C770_GR4pD0256, C770_GR4pD0846, C770_GR4pD1141.
L-Glutamate => L-Glutamine. ATP + L-Glutamate + Ammonia <=> ADP + Orthophosphate + L-Glutamine (R00253, EC 6.3.1.2). Catalysed by glutamine synthetase: C770_GR4Chr0097, C770_GR4Chr0694, C770_GR4Chr1679, C770_GR4Chr2270, C770_GR4Chr2608, C770_GR4Chr2681, C770_GR4pD0179.
L-Glutamine => L-Glutamate. 2 L-Glutamate + NADP+ <=> L-Glutamine + 2-Oxoglutarate + NADPH + H+ (R00114, EC 1.4.1.13). Catalysed by glutamate synthase (NADPH) large chain: C770_GR4Chr2938; glutamate synthase (NADPH) small chain: C770_GR4Chr2937.
L-Threonine <=> Glycine. L-Threonine <=> Glycine + Acetaldehyde (R00751, EC 4.1.2.48). Catalysed by threonine aldolase: C770_GR4Chr2939.
Glycine <=> L-Serine. 5,10-Methylenetetrahydrofolate + Glycine + H2O <=> Tetrahydrofolate + L-Serine (R00945, EC 2.1.2.1). Catalysed by glycine hydroxymethyltransferase: C770_GR4Chr1220.
L-Serine => Pyruvate. L-Serine <=> Pyruvate + Ammonia (R00220, EC 4.3.1.17, 4.3.1.19). Catalysed by L-serine dehydratase: C770_GR4Chr1427; threonine dehydratase: C770_GR4Chr1665, C770_GR4pD1179.
L-Ornithine => L-Proline. L-Ornithine <=> L-Proline + Ammonia (R00671, EC 4.3.1.12). Catalysed by ornithine cyclodeaminase: C770_GR4pD0291.
(S)-1-Pyrroline-5-carboxylate => L-Proline. L-Proline + NAD+ <=> (S)-1-Pyrroline-5-carboxylate + NADH + H+ (R01248, EC 1.5.1.2). Catalysed by pyrroline-5-carboxylate reductase: C770_GR4Chr2445, C770_GR4pD0045.
O-Phospho-L-serine => L-Cysteine. O-Phospho-L-serine + Hydrogen sulfide <=> L-Cysteine + Orthophosphate (R07274, EC 2.5.1.47). Catalysed by cysteine synthase: C770_GR4Chr0348, C770_GR4Chr1656.
L-Histidinol => L-Histidine. L-Histidinol + 2 NAD+ + H2O <=> L-Histidine + 2 NADH + 2 H+ (R01158, EC 1.1.1.23). Catalysed by histidinol dehydrogenase: C770_GR4Chr0597, C770_GR4pC0182.
L-Leucine <=> 4-Methyl-2-oxopentanoate. L-Leucine + 2-Oxoglutarate <=> 4-Methyl-2-oxopentanoate + L-Glutamate (R01090, EC 2.6.1.42). Catalysed by branched-chain amino acid aminotransferase: C770_GR4Chr0228, C770_GR4Chr0974.

Modules complete in this genome
Valine/isoleucine biosynthesis, pyruvate => valine / 2-oxobutanoate => isoleucine (M00019)
Serine biosynthesis, glycerate-3P => serine (M00020)
Cysteine biosynthesis, serine => cysteine (M00021)
Shikimate pathway, phosphoenolpyruvate + erythrose-4P => chorismate (M00022)
Tryptophan biosynthesis, chorismate => tryptophan (M00023)
Phenylalanine biosynthesis, chorismate => phenylpyruvate => phenylalanine (M00024)
Histidine biosynthesis, PRPP => histidine (M00026)
Ornithine biosynthesis, glutamate => ornithine (M00028)
Tyrosine biosynthesis, chorismate => arogenate => tyrosine (M00040)
Citrate cycle, first carbon oxidation, oxaloacetate => 2-oxoglutarate (M00010)
Glycolysis, core module involving three-carbon compounds (M00002)
PRPP biosynthesis, ribose-5P => PRPP (M00005)
Pentose phosphate pathway, non-oxidative phase, fructose-6P => ribose-5P (M00007)
Proline biosynthesis, glutamate => proline (M00015)
Lysine biosynthesis, succinyl-DAP pathway, aspartate => lysine (M00016)
Methionine biosynthesis, aspartate => homoserine => methionine (M00017)
Threonine biosynthesis, aspartate => homoserine => threonine (M00018)
Isoleucine biosynthesis, threonine => 2-oxobutanoate => isoleucine (M00570)
Leucine biosynthesis, 2-oxoisovalerate => 2-oxoisocaproate (M00432)
Arginine biosynthesis, ornithine => arginine (M00844)
